Urea cycle in Oxalobacter formigenes OXCC13
Subsystem of AGORA 1.03 Oxalobacter formigenes OXCC13, a genome-scale metabolic model of Oxalobacter formigenes OXCC13. It holds 6 reactions and 6 genes.

1. N-acetylglutamate synthase (ACGS), EC 2.3.1.1
   Acetyl-CoA + L-glutamate(1-) → N-acetyl-L-glutamate(2-) + CoA + H+  (cytosol)
   Genes: 556269.4.peg.1249 or 556269.4.peg.774

2. N-acetyl-g-glutamyl-phosphate reductase (AGPR), EC 1.2.1.38
   2-acetamido-5-oxopentanoate + NADP+ + phosphate ⇌ N-acetyl-L-gamma-glutamyl phosphate(3-) + H+ + NADPH  (cytosol)
   Genes: 556269.4.peg.41

3. Arginase (ARGN), EC 3.5.3.1
   L-argininium(1+) + H2O → Ornithine + Urea  (cytosol)
   Genes: 556269.4.peg.1672

4. ornithine carbamoyltransferase (OCBT), EC 2.1.3.3
   Carbamoyl phosphate + Ornithine ⇌ L-citrulline + H+ + phosphate  (cytosol)
   Genes: 556269.4.peg.803

5. Ornithine Decarboxylase (ORNDC), EC 4.1.1.17
   H+ + Ornithine → CO2 + Putrescine  (cytosol)
   Genes: 556269.4.peg.1575

6. L-Glutamate 5-Semialdehyde Dehydratase (Spontaneous) (G5SADs)
   L-Glutamate 5-semialdehyde → 1-Pyrroline-5-carboxylate + H2O + H+  (cytosol)